Pentose phosphate pathway in Bifidobacterium mongoliense DSM 21395
Subsystem of AGORA 1.03 Bifidobacterium mongoliense DSM 21395, a genome-scale metabolic model of Bifidobacterium mongoliense DSM 21395. It holds 20 reactions and 20 genes.

reaction | equation | compartment | EC | gene rule | PMID
DRBK: Deoxyribokinase | ATP + 2-deoxy-D-ribose => 2-deoxy-D-ribose 5-phosphate(2-) + ADP + H+ | cytosol | 2.7.1.15 | g.239961.CDS.652 or g.239961.CDS.675 | -
FBA3: Sedoheptulose 1,7-bisphosphate D-glyceraldehyde-3-phosphate-lyase | Sedoheptulose 1,7-bisphosphate <=> Dihydroxyacetone phosphate + D-Erythrose 4-phosphate | cytosol | 4.1.2, 4.1.2.13 | g.239961.CDS.1282 or g.239961.CDS.736 | -
TALA: Transaldolase | Glyceraldehyde 3-phosphate + Sedoheptulose 7-phosphate <=> D-Erythrose 4-phosphate + D-Fructose 6-phosphate | cytosol | 2.2.1.2 | g.239961.CDS.1468 | -
TKT2: Transketolase | D-Erythrose 4-phosphate + D-xylulose 5-phosphate(2-) <=> D-Fructose 6-phosphate + Glyceraldehyde 3-phosphate | cytosol | 2.2.1.1 | g.239961.CDS.1727 | -
PKL: phosphoketolase | phosphate + D-xylulose 5-phosphate(2-) <=> Acetyl phosphate + Glyceraldehyde 3-phosphate + H2O | cytosol | - | - | -
TKT1: Transketolase | alpha-D-Ribose 5-phosphate + D-xylulose 5-phosphate(2-) <=> Glyceraldehyde 3-phosphate + Sedoheptulose 7-phosphate | cytosol | 2.2.1.1 | g.239961.CDS.1727 | -
G6PBDH: beta-D-Glucose-6-phosphateNADP+ 1-oxoreductase | beta-D-glucose 6-phosphate + NADP+ <=> 6-phospho-D-glucono-1,5-lactone + H+ + NADPH | cytosol | 1.1.1.363, 1.1.1.49 | g.239961.CDS.991 | -
G6PDH2r: Glucose 6-Phosphate Dehydrogenase | D-Glucose 6-phosphate + NADP+ <=> 6-phospho-D-glucono-1,5-lactone + H+ + NADPH | cytosol | 1.1.1.363, 1.1.1.49 | g.239961.CDS.991 | -
PGL: 6-Phosphogluconolactonase | 6-phospho-D-glucono-1,5-lactone + H2O => 6-Phospho-D-gluconate + H+ | cytosol | 3.1.1.31 | g.239961.CDS.1120 | -
GND: Phosphogluconate Dehydrogenase | 6-Phospho-D-gluconate + NADP+ => CO2 + NADPH + D-ribulose 5-phosphate(2-) | cytosol | 1.1.1.351, 1.1.1.44 | g.239961.CDS.796 or g.239961.CDS.1229 or g.239961.CDS.1777 | -
RBK_Dr: D-ribulokinase (reversible) | ATP + D-ribulose <=> ADP + H+ + D-ribulose 5-phosphate(2-) | cytosol | 2.7.1.16, 2.7.1.47 | g.239961.CDS.1376 or g.239961.CDS.1876 | -
RPE: Ribulose 5-Phosphate 3-Epimerase | D-ribulose 5-phosphate(2-) <=> D-xylulose 5-phosphate(2-) | cytosol | 5.1.3.1 | g.239961.CDS.1835 or g.239961.CDS.1448 | -
RPI: Ribose-5-Phosphate Isomerase | alpha-D-Ribose 5-phosphate <=> D-ribulose 5-phosphate(2-) | cytosol | 5.3.1.6 | g.239961.CDS.1634 | -
GND2: phosphogluconate dehydrogenase, NAD-dependent | 6-Phospho-D-gluconate + NAD+ => CO2 + NADH + D-ribulose 5-phosphate(2-) | cytosol | - | g.239961.CDS.1777 or g.239961.CDS.1229 or g.239961.CDS.796 | -
GNK: gluconokinase | ATP + D-gluconate => 6-Phospho-D-gluconate + ADP + H+ | cytosol | 2.7.1.12 | g.239961.CDS.4 or g.239961.CDS.4 | -
PPM: Phosphopentomutase | alpha-D-Ribose 1-phosphate <=> alpha-D-Ribose 5-phosphate | cytosol | 5.4.2, 5.4.2.2, 5.4.2.7 | - | -
PRPPS: Phosphoribosylpyrophosphate Synthetase | ATP + alpha-D-Ribose 5-phosphate <=> AMP + H+ + 5-Phospho-alpha-D-ribose 1-diphosphate | cytosol | 2.7.6.1 | g.239961.CDS.1814 or g.239961.CDS.1569 | -
RBK: Ribokinase | ATP + D-ribose => ADP + H+ + alpha-D-Ribose 5-phosphate | cytosol | 2.7.1.15 | g.239961.CDS.675 or g.239961.CDS.652 | -
RBK_L1: L-ribulokinase (L-ribulose) | ATP + L-Ribulose => ADP + H+ + L-Ribulose 5-phosphate | cytosol | 2.7.1.16 | g.239961.CDS.1376 | -
XYLK: Xylulokinase | ATP + D-xylulose => ADP + H+ + D-xylulose 5-phosphate(2-) | cytosol | 2.7.1.17 | g.239961.CDS.1833 | -

Genes: g.239961.CDS.652, g.239961.CDS.675, g.239961.CDS.1282, g.239961.CDS.736, g.239961.CDS.991, g.239961.CDS.796, g.239961.CDS.1229, g.239961.CDS.1777, g.239961.CDS.4, g.239961.CDS.1120, g.239961.CDS.1814, g.239961.CDS.1569, g.239961.CDS.1376, g.239961.CDS.1876, g.239961.CDS.1835, g.239961.CDS.1448, g.239961.CDS.1634, g.239961.CDS.1468, g.239961.CDS.1727, g.239961.CDS.1833